One subsystem of model (LewisLabUCSD/iCHO3K), a genome-scale metabolic model of an organism or community that the file does not name: 7 reactions and 2 genes.

1. cysteine oxidase, EC 1.13.11.20
   O2 + L-cysteine => 2 H+ + 3-sulfinato-L-alaninate(2-)  (cytosol)
   Genes: 100760315

2. 3-Sulfino-L-alanine carboxy-lyase, EC 4.1.1.29
   2 H+ + 3-sulfinato-L-alaninate(2-) => CO2 + Hypotaurine; 2-Aminoethanesulfinic acid  (cytosol)
   Genes: 100751520

3. Hypotaurine oxidase
   O2 + 2 Hypotaurine; 2-Aminoethanesulfinic acid => 2 Taurine; 2-aminoethanesulfonic acid  (cytosol)

4. hypotaurine:NAD+ oxidoreductase Taurine and hypotaurine metabolism EC:1.8.1.3
   NAD(1-) + H2O + Hypotaurine; 2-Aminoethanesulfinic acid => H+ + NADH(2-) + Taurine; 2-aminoethanesulfonic acid  (cytosol)

5. cysteinesulfinic acid oxidase
   O2 + 2 H+ + 2 3-sulfinato-L-alaninate(2-) => 2 L-cysteate(1-)  (cytosol)

6. 3-Sulfoalanine carboxy-lyase, EC 4.1.1.15, 4.1.1.29
   H+ + L-cysteate(1-) => CO2 + Taurine; 2-aminoethanesulfonic acid  (cytosol)
   Genes: 100751520

7. Cysteamine oxygenase, EC 1.13.11.19
   O2 + Cysteaminium; 2-sulfanylethanaminium => H+ + Hypotaurine; 2-Aminoethanesulfinic acid  (cytosol)

Genes: 100751520, 100760315

Subsystem: TAURINE AND HYPOTAURINE METABOLISM